BPE_RA8 (Devlin-Moyer/macaw): L-lysine biosynthesis III
Organism: an organism or community that the file does not name
5 reactions and 6 genes.

- L-aspartate-semialdehyde + NADP+ + phosphate ⇌ L-aspartyl-4-phosphate + NADPH + H+ in the system. aspartate semialdehyde dehydrogenase;aspartate-semialdehyde dehydrogenase;aspartate-beta-semialdehyde dehydrogenase (EC 1.2.1.11), encoded by BP1484.
- ATP + L-aspartate ⇌ ADP + L-aspartyl-4-phosphate in the system. aspartate kinase;aspartokinase (EC 2.7.2.4), encoded by BP1913.
- meso-diaminopimelate + H+ → CO2 + L-lysine in the system. diaminopimelate decarboxylase (EC 4.1.1.20), encoded by BP3653.
- L-aspartate-semialdehyde + pyruvate → (2S,4S)-4-hydroxy-2,3,4,5-tetrahydrodipicolinate + H+ + H2O in the system. 4-hydroxy-tetrahydrodipicolinate synthase (EC 4.3.3.7), encoded by BP1570 or BP3687. PMID 20503968.
- (2S,4S)-4-hydroxy-2,3,4,5-tetrahydrodipicolinate + NADPH + H+ → (S)-2,3,4,5-tetrahydrodipicolinate + NADP+ + H2O in the system. 4-hydroxy-tetrahydrodipicolinate reductase (EC 1.17.1.8), encoded by BP2509. PMID 4378965.

Genes: BP1484, BP3653, BP1913, BP2509, BP1570, BP3687